# Biosynthesis of cofactors - Salinispora arenicola (part 1 of 2)
KEGG pathway saq01240
Organism: Salinispora arenicola (Prokaryotes > Bacteria > Actinomycetota > Salinispora)
The steps and any description are KEGG's general ones. This genome's genes are matched to them by orthology.
Class: Pathway map

Riboflavin biosynthesis, plants and bacteria, GTP => riboflavin/FMN/FAD (module M00125, complete in this genome)
1) GTP => 2,5-Diamino-6-(5-phospho-D-ribosylamino)pyrimidin-4(3H)-one. GTP + 4 H2O <=> Formate + 2,5-Diamino-6-(5-phospho-D-ribosylamino)pyrimidin-4(3H)-one + 2 Orthophosphate (R00425, EC 3.5.4.25). Catalysed by GTP cyclohydrolase II: Sare_2747; 3,4-dihydroxy 2-butanone 4-phosphate synthase / GTP cyclohydrolase II: Sare_1870.
2) 2,5-Diamino-6-(5-phospho-D-ribosylamino)pyrimidin-4(3H)-one => 5-Amino-6-(5'-phosphoribosylamino)uracil. 2,5-Diamino-6-(5-phospho-D-ribosylamino)pyrimidin-4(3H)-one + H2O <=> 5-Amino-6-(5'-phosphoribosylamino)uracil + Ammonia (R03459, EC 3.5.4.26). Catalysed by diaminohydroxyphosphoribosylaminopyrimidine deaminase / 5-amino-6-(5-phosphoribosylamino)uracil reductase: Sare_1867.
3) 5-Amino-6-(5'-phosphoribosylamino)uracil => 5-Amino-6-(5'-phospho-D-ribitylamino)uracil. 5-Amino-6-(5'-phospho-D-ribitylamino)uracil + NADP+ <=> 5-Amino-6-(5'-phosphoribosylamino)uracil + NADPH + H+ (R03458, EC 1.1.1.193). Catalysed by diaminohydroxyphosphoribosylaminopyrimidine deaminase / 5-amino-6-(5-phosphoribosylamino)uracil reductase: Sare_1867.
4) 5-Amino-6-(5'-phospho-D-ribitylamino)uracil => 5-Amino-6-(1-D-ribitylamino)uracil. 5-Amino-6-(5'-phospho-D-ribitylamino)uracil + H2O <=> 5-Amino-6-(1-D-ribitylamino)uracil + Orthophosphate (R07280, EC 3.1.3.104). Catalysed by FMN hydrolase / 5-amino-6-(5-phospho-D-ribitylamino)uracil phosphatase: Sare_4662.
5) New starting compound: D-Ribulose 5-phosphate => L-3,4-Dihydroxybutan-2-one 4-phosphate. D-Ribulose 5-phosphate <=> L-3,4-Dihydroxybutan-2-one 4-phosphate + Formate (R07281, EC 4.1.99.12). Catalysed by 3,4-dihydroxy 2-butanone 4-phosphate synthase / GTP cyclohydrolase II: Sare_1870.
6) 5-Amino-6-(1-D-ribitylamino)uracil + L-3,4-Dihydroxybutan-2-one 4-phosphate => 6,7-Dimethyl-8-(D-ribityl)lumazine. 5-Amino-6-(1-D-ribitylamino)uracil + L-3,4-Dihydroxybutan-2-one 4-phosphate <=> 6,7-Dimethyl-8-(D-ribityl)lumazine + 2 H2O + Orthophosphate (R04457, EC 2.5.1.78). Catalysed by 6,7-dimethyl-8-ribityllumazine synthase: Sare_1871.
7) 6,7-Dimethyl-8-(D-ribityl)lumazine => Riboflavin. 2 6,7-Dimethyl-8-(D-ribityl)lumazine <=> Riboflavin + 5-Amino-6-(1-D-ribitylamino)uracil (R00066, EC 2.5.1.9). Catalysed by riboflavin synthase: Sare_1868.
8) Riboflavin => FMN. ATP + Riboflavin <=> ADP + FMN (R00549, EC 2.7.1.26). Catalysed by riboflavin kinase / FMN adenylyltransferase: Sare_1337.
9) FMN => FAD. ATP + FMN <=> Diphosphate + FAD (R00161, EC 2.7.7.2). Catalysed by riboflavin kinase / FMN adenylyltransferase: Sare_1337.

Heme biosynthesis, bacteria, glutamyl-tRNA => coproporphyrin III => heme (module M00926, complete in this genome)
1) L-Glutamyl-tRNA(Glu) => (S)-4-Amino-5-oxopentanoate. L-Glutamyl-tRNA(Glu) + NADPH + H+ <=> (S)-4-Amino-5-oxopentanoate + tRNA(Glu) + NADP+ (R04109, EC 1.2.1.70). Catalysed by glutamyl-tRNA reductase: Sare_0426.
2) (S)-4-Amino-5-oxopentanoate => 5-Aminolevulinate. 5-Aminolevulinate <=> (S)-4-Amino-5-oxopentanoate (R02272, EC 5.4.3.8). Catalysed by glutamate-1-semialdehyde 2,1-aminomutase: Sare_0569, Sare_4520.
3) 5-Aminolevulinate => Porphobilinogen. 2 5-Aminolevulinate <=> Porphobilinogen + 2 H2O (R00036, EC 4.2.1.24). Catalysed by porphobilinogen synthase: Sare_0429.
4) Porphobilinogen => Hydroxymethylbilane. 4 Porphobilinogen + H2O <=> Hydroxymethylbilane + 4 Ammonia (R00084, EC 2.5.1.61). Catalysed by hydroxymethylbilane synthase: Sare_0427.
5) Hydroxymethylbilane => Uroporphyrinogen III. Hydroxymethylbilane <=> Uroporphyrinogen III + H2O (R03165, EC 4.2.1.75). Catalysed by uroporphyrinogen-III synthase: Sare_4262; uroporphyrinogen III methyltransferase / synthase: Sare_0428.
6) Uroporphyrinogen III => Coproporphyrinogen III. Uroporphyrinogen III <=> Coproporphyrinogen III + 4 CO2 (R03197, EC 4.1.1.37). Catalysed by uroporphyrinogen decarboxylase: Sare_1474.
7) Coproporphyrinogen III => Coproporphyrin III. Coproporphyrinogen III + 3 Oxygen <=> Coproporphyrin III + 3 Hydrogen peroxide (R04178, EC 1.3.3.15). Catalysed by protoporphyrinogen/coproporphyrinogen III oxidase: Sare_1475.
8) Coproporphyrin III => Fe-coproporphyrin III. Fe-coproporphyrin III + 2 H+ <=> Coproporphyrin III + Fe2+ (R11329, EC 4.99.1.9). Catalysed by protoporphyrin/coproporphyrin ferrochelatase: Sare_3249.
9) Fe-coproporphyrin III => Heme. Fe-coproporphyrin III + 2 Hydrogen peroxide <=> Heme + 2 CO2 + 4 H2O (R11522, EC 1.3.98.5). Catalysed by hydrogen peroxide-dependent heme synthase: Sare_1476.

Siroheme biosynthesis, glutamyl-tRNA => siroheme (module M00846, complete in this genome)
1) L-Glutamyl-tRNA(Glu) => (S)-4-Amino-5-oxopentanoate. Reaction R04109 (Sare_0426), as in step 1 of module M00926.
2) (S)-4-Amino-5-oxopentanoate => 5-Aminolevulinate. Reaction R02272 (Sare_0569, Sare_4520), as in step 2 of module M00926.
3) 5-Aminolevulinate => Porphobilinogen. Reaction R00036 (Sare_0429), as in step 3 of module M00926.
4) Porphobilinogen => Hydroxymethylbilane. Reaction R00084 (Sare_0427), as in step 4 of module M00926.
5) Hydroxymethylbilane => Uroporphyrinogen III. Reaction R03165 (Sare_4262, Sare_0428), as in step 5 of module M00926.
6) Uroporphyrinogen III => Precorrin 2. 2 S-Adenosyl-L-methionine + Uroporphyrinogen III <=> 2 S-Adenosyl-L-homocysteine + Precorrin 2 (R03194, EC 2.1.1.107). Catalysed by uroporphyrin-III C-methyltransferase / precorrin-2 dehydrogenase / sirohydrochlorin ferrochelatase: Sare_3920; uroporphyrinogen III methyltransferase / synthase: Sare_0428.
7) Precorrin 2 => Sirohydrochlorin. Precorrin 2 + NAD+ <=> Sirohydrochlorin + NADH + H+ (R03947, EC 1.3.1.76). Catalysed by uroporphyrin-III C-methyltransferase / precorrin-2 dehydrogenase / sirohydrochlorin ferrochelatase: Sare_3920.
8) Sirohydrochlorin => Siroheme. Siroheme + 2 H+ <=> Fe2+ + Sirohydrochlorin (R02864, EC 4.99.1.4). Catalysed by uroporphyrin-III C-methyltransferase / precorrin-2 dehydrogenase / sirohydrochlorin ferrochelatase: Sare_3920.

Menaquinone biosynthesis, futalosine pathway (module M00930, complete in this genome)
1) Chorismate => 3-[(1-Carboxyvinyl)oxy]benzoate. Chorismate <=> 3-[(1-Carboxyvinyl)oxy]benzoate + H2O (R10666, EC 4.2.1.151). Catalysed by chorismate dehydratase: Sare_4475.
2) 3-[(1-Carboxyvinyl)oxy]benzoate => 6-Amino-6-deoxyfutalosine. S-Adenosyl-L-methionine + 3-[(1-Carboxyvinyl)oxy]benzoate + H2O <=> 6-Amino-6-deoxyfutalosine + L-Methionine + HCO3- (R10667, EC 2.5.1.120). Catalysed by aminodeoxyfutalosine synthase: Sare_4505.
3) 6-Amino-6-deoxyfutalosine => Futalosine. 6-Amino-6-deoxyfutalosine + H2O <=> Futalosine + Ammonia (R10695, EC 3.5.4.40). Catalysed by aminodeoxyfutalosine deaminase: Sare_1766.
4) Futalosine => Dehypoxanthine futalosine. Futalosine + H2O <=> Dehypoxanthine futalosine + Hypoxanthine (R08587, EC 3.2.2.26). Catalysed by futalosine hydrolase: Sare_0500.
5) Dehypoxanthine futalosine => Cyclic dehypoxanthine futalosine. Dehypoxanthine futalosine + S-Adenosyl-L-methionine <=> Cyclic dehypoxanthine futalosine + 5'-Deoxyadenosine + L-Methionine (R08588, EC 1.21.98.1). Catalysed by cyclic dehypoxanthinyl futalosine synthase: Sare_4467.
6) Cyclic dehypoxanthine futalosine => 1,4-Dihydroxy-6-naphthoate. Cyclic dehypoxanthine futalosine <=> 1,4-Dihydroxy-6-naphthoate + Glycerone (R08589, EC 4.1.99.29). Catalysed by 5,8-dihydroxy-2-naphthoate synthase: Sare_4337.

Pyrimidine ribonucleotide biosynthesis, UMP => UDP/UTP,CDP/CTP (module M00052, complete in this genome)
1) UMP <=> UDP. ATP + UMP <=> ADP + UDP (R00158, EC 2.7.4.22). Catalysed by uridylate kinase: Sare_1232.
2) UDP <=> UTP. ATP + UDP <=> ADP + UTP (R00156, EC 2.7.4.6). Catalysed by nucleoside-diphosphate kinase: Sare_3868.
3) UTP => CTP. ATP + UTP + Ammonia <=> ADP + Orthophosphate + CTP (R00571, EC 6.3.4.2). Catalysed by CTP synthase: Sare_1911. Alternatively: ATP + UTP + L-Glutamine + H2O <=> ADP + Orthophosphate + CTP + L-Glutamate (R00573, EC 6.3.4.2). Catalysed by CTP synthase: Sare_1911.
4) CTP <=> CDP. ATP + CDP <=> ADP + CTP (R00570, EC 2.7.4.6). Catalysed by nucleoside-diphosphate kinase: Sare_3868.

NAD biosynthesis, aspartate => quinolinate => NAD (module M00115, complete in this genome)
1) L-Aspartate => Iminoaspartate. L-Aspartate + Oxygen <=> Iminoaspartate + Hydrogen peroxide (R00481, EC 1.4.3.16). Catalysed by L-aspartate oxidase: Sare_4715.
2) Iminoaspartate => Quinolinate. Quinolinate + 2 H2O + Orthophosphate <=> Iminoaspartate + Glycerone phosphate (R04292, EC 2.5.1.72). Catalysed by quinolinate synthase: Sare_3538.
3) Quinolinate => Nicotinate D-ribonucleotide. Nicotinate D-ribonucleotide + Diphosphate + CO2 <=> Quinolinate + 5-Phospho-alpha-D-ribose 1-diphosphate (R03348, EC 2.4.2.19). Catalysed by nicotinate-nucleotide pyrophosphorylase (carboxylating): Sare_4714.
4) Nicotinate D-ribonucleotide => Deamino-NAD+. ATP + Nicotinate D-ribonucleotide <=> Diphosphate + Deamino-NAD+ (R03005, EC 2.7.7.18). Catalysed by nicotinate-nucleotide adenylyltransferase: Sare_3854.
5) Deamino-NAD+ => NAD+. ATP + Deamino-NAD+ + L-Glutamine + H2O <=> AMP + Diphosphate + NAD+ + L-Glutamate (R00257, EC 6.3.5.1). Catalysed by NAD+ synthase (glutamine-hydrolysing): Sare_3585.

Coenzyme A biosynthesis, pantothenate => CoA (module M00120, complete in this genome)
1) Pantothenate => D-4'-Phosphopantothenate. ATP + Pantothenate <=> ADP + D-4'-Phosphopantothenate (R03018, EC 2.7.1.33). Catalysed by type III pantothenate kinase: Sare_4713.
2) D-4'-Phosphopantothenate => (R)-4'-Phosphopantothenoyl-L-cysteine. CTP + D-4'-Phosphopantothenate + L-Cysteine <=> CMP + Diphosphate + (R)-4'-Phosphopantothenoyl-L-cysteine (R04231, EC 6.3.2.5). Catalysed by phosphopantothenoylcysteine decarboxylase / phosphopantothenate---cysteine ligase: Sare_1856.
3) (R)-4'-Phosphopantothenoyl-L-cysteine => Pantetheine 4'-phosphate. (R)-4'-Phosphopantothenoyl-L-cysteine <=> Pantetheine 4'-phosphate + CO2 (R03269, EC 4.1.1.36). Catalysed by phosphopantothenoylcysteine decarboxylase / phosphopantothenate---cysteine ligase: Sare_1856.
4) Pantetheine 4'-phosphate => Dephospho-CoA. ATP + Pantetheine 4'-phosphate <=> Diphosphate + Dephospho-CoA (R03035, EC 2.7.7.3). Catalysed by pantetheine-phosphate adenylyltransferase: Sare_1172.
5) Dephospho-CoA => CoA. ATP + Dephospho-CoA <=> ADP + CoA (R00130, EC 2.7.1.24). Catalysed by dephospho-CoA kinase: Sare_3368.

Biotin biosynthesis, pimeloyl-ACP/CoA => biotin (module M00123, complete in this genome)
1) Pimeloyl-[acyl-carrier protein] => 8-Amino-7-oxononanoate. Pimeloyl-[acyl-carrier protein] + L-Alanine <=> 8-Amino-7-oxononanoate + Acyl-carrier protein + CO2 (R10124, EC 2.3.1.47). Catalysed by 8-amino-7-oxononanoate synthase: Sare_1519.
2) New starting compound: Pimeloyl-CoA => 8-Amino-7-oxononanoate. Pimeloyl-CoA + L-Alanine <=> 8-Amino-7-oxononanoate + CoA + CO2 (R03210, EC 2.3.1.47). Catalysed by 8-amino-7-oxononanoate synthase: Sare_1519.
3) 8-Amino-7-oxononanoate => 7,8-Diaminononanoate. S-Adenosyl-L-methionine + 8-Amino-7-oxononanoate <=> S-Adenosyl-4-methylthio-2-oxobutanoate + 7,8-Diaminononanoate (R03231, EC 2.6.1.62). Catalysed by adenosylmethionine---8-amino-7-oxononanoate aminotransferase: Sare_1851.
4) 7,8-Diaminononanoate => Dethiobiotin. ATP + 7,8-Diaminononanoate + CO2 <=> ADP + Orthophosphate + Dethiobiotin (R03182, EC 6.3.3.3). Catalysed by dethiobiotin synthetase: Sare_1520.
5) Dethiobiotin => Biotin. Dethiobiotin + Sulfur donor + 2 S-Adenosyl-L-methionine + 2 e- + 2 H+ <=> Biotin + 2 L-Methionine + 2 5'-Deoxyadenosine (R01078, EC 2.8.1.6). Catalysed by biotin synthase: Sare_1518.

Adenine ribonucleotide biosynthesis, IMP => ADP,ATP (module M00049, complete in this genome)
1) IMP => N6-(1,2-Dicarboxyethyl)-AMP. GTP + IMP + L-Aspartate <=> GDP + Orthophosphate + N6-(1,2-Dicarboxyethyl)-AMP (R01135, EC 6.3.4.4). Catalysed by adenylosuccinate synthase: Sare_0139, Sare_0566.
2) N6-(1,2-Dicarboxyethyl)-AMP => AMP. N6-(1,2-Dicarboxyethyl)-AMP <=> Fumarate + AMP (R01083, EC 4.3.2.2). Catalysed by adenylosuccinate lyase: Sare_0154, Sare_0580, Sare_2958.
3) AMP => ADP. ATP + AMP <=> 2 ADP (R00127, EC 2.7.4.3). Catalysed by adenylate kinase: Sare_4294.
4) ADP => ATP. ATP + NDP <=> ADP + Nucleoside triphosphate (R00331, EC 2.7.4.6). Catalysed by nucleoside-diphosphate kinase: Sare_3868.

Lipoic acid biosynthesis, plants and bacteria, octanoyl-ACP => dihydrolipoyl-E2/H (module M00881, complete in this genome)
1) Octanoyl-[acp] => [Lipoyl-carrier protein E2]-N6-octanoyl-L-lysine. Octanoyl-[acp] + Lipoyl-carrier protein E2 <=> [Lipoyl-carrier protein E2]-N6-octanoyl-L-lysine + Acyl-carrier protein (R12427, EC 2.3.1.181). Catalysed by lipoyl(octanoyl) transferase: Sare_3560.
2) [Lipoyl-carrier protein E2]-N6-octanoyl-L-lysine => Enzyme N6-(dihydrolipoyl)lysine. [Lipoyl-carrier protein E2]-N6-octanoyl-L-lysine + [Fe-S] cluster scaffold protein carrying a [4Fe-4S]2+ cluster + 2 S-Adenosyl-L-methionine + 2 Reduced [2Fe-2S] ferredoxin + 8 H+ <=> Enzyme N6-(dihydrolipoyl)lysine + [Fe-S] cluster scaffold protein + 2 Hydrogen sulfide + 4 Fe2+ + 2 L-Methionine + 2 5'-Deoxyadenosine + 2 Oxidized [2Fe-2S] ferredoxin (R12423, EC 2.8.1.8). Catalysed by lipoyl synthase: Sare_3561.
3) From the substrate of step 1: Octanoyl-[acp] => [Glycine cleavage system H]-N6-octanoyl-L-lysine. Octanoyl-[acp] + Glycine cleavage system H <=> [Glycine cleavage system H]-N6-octanoyl-L-lysine + Acyl-carrier protein (R12428, EC 2.3.1.181). Catalysed by lipoyl(octanoyl) transferase: Sare_3560.
4) [Glycine cleavage system H]-N6-octanoyl-L-lysine => Dihydrolipoylprotein. [Glycine cleavage system H]-N6-octanoyl-L-lysine + [Fe-S] cluster scaffold protein carrying a [4Fe-4S]2+ cluster + 2 S-Adenosyl-L-methionine + 2 Reduced [2Fe-2S] ferredoxin + 8 H+ <=> Dihydrolipoylprotein + [Fe-S] cluster scaffold protein + 2 Hydrogen sulfide + 4 Fe2+ + 2 L-Methionine + 2 5'-Deoxyadenosine + 2 Oxidized [2Fe-2S] ferredoxin (R12424, EC 2.8.1.8). Catalysed by lipoyl synthase: Sare_3561.

Cobalamin biosynthesis, anaerobic, uroporphyrinogen III => sirohydrochlorin => cobyrinate a,c-diamide (module M00924, partly present)
1) Uroporphyrinogen III => Precorrin 2. Reaction R03194 (Sare_3920, Sare_0428), as in step 6 of module M00846.
2) Precorrin 2 => Sirohydrochlorin. Reaction R03947 (Sare_3920), as in step 7 of module M00846.
3) Sirohydrochlorin => Cobalt-sirohydrochlorin. Sirohydrochlorin + Cobalt ion <=> Cobalt-sirohydrochlorin + 2 H+ (R05807, EC 4.99.1.3). Catalysed by sirohydrochlorin cobaltochelatase: Sare_2699.
4) Cobalt-sirohydrochlorin => Cobalt-factor III. Cobalt-sirohydrochlorin + S-Adenosyl-L-methionine <=> Cobalt-factor III + S-Adenosyl-L-homocysteine (R05808, EC 2.1.1.151). Catalysed by precorrin-2/cobalt-factor-2 C20-methyltransferase: Sare_2706.
5) Cobalt-factor III => Cobalt-precorrin 4. S-Adenosyl-L-methionine + Cobalt-factor III + Reduced acceptor <=> S-Adenosyl-L-homocysteine + Cobalt-precorrin 4 + Acceptor (R11580, EC 2.1.1.272). Catalysed by cobalt-precorrin 5A hydrolase / cobalt-factor III methyltransferase / precorrin-3B C17-methyltransferase: Sare_2702.
6) Cobalt-precorrin 4 => Cobalt-precorrin 5A. Cobalt-precorrin 4 + S-Adenosyl-L-methionine <=> Cobalt-precorrin 5A + S-Adenosyl-L-homocysteine (R05810, EC 2.1.1.271). Catalysed by precorrin-4/cobalt-precorrin-4 C11-methyltransferase: Sare_2705.
7) Cobalt-precorrin 5A => Cobalt-precorrin 5B. Cobalt-precorrin 5A + H2O <=> Cobalt-precorrin 5B + Acetaldehyde (R07772, EC 3.7.1.12). Catalysed by cobalt-precorrin 5A hydrolase / cobalt-factor III methyltransferase / precorrin-3B C17-methyltransferase: Sare_2702.
8) Cobalt-precorrin 5B => Cobalt-precorrin 6. Cobalt-precorrin 5B + S-Adenosyl-L-methionine <=> Cobalt-precorrin 6 + S-Adenosyl-L-homocysteine (R07773, EC 2.1.1.195). Catalysed by cobalt-precorrin-5B (C1)-methyltransferase: Sare_2704.
9) Cobalt-precorrin 6 => Cobalt-dihydro-precorrin 6. Reaction R05812. No gene is listed for this step.
10) Cobalt-dihydro-precorrin 6 => Cobalt-precorrin 7. Cobalt-dihydro-precorrin 6 + S-Adenosyl-L-methionine <=> Cobalt-precorrin 7 + S-Adenosyl-L-homocysteine + CO2 (R07774, EC 2.1.1.196). Catalysed by precorrin-6B C5,15-methyltransferase / cobalt-precorrin-6B C5,C15-methyltransferase: Sare_2703.
11) Cobalt-precorrin 7 => Cobalt-precorrin 8. Cobalt-precorrin 7 + S-Adenosyl-L-methionine <=> Cobalt-precorrin 8 + S-Adenosyl-L-homocysteine (R07775, EC 2.1.1.289). Catalysed by precorrin-6B C5,15-methyltransferase / cobalt-precorrin-6B C5,C15-methyltransferase: Sare_2703.
12) Cobalt-precorrin 8 <=> Cobyrinate (R05814, EC 5.4.99.60). Catalysed by precorrin-8X/cobalt-precorrin-8 methylmutase: Sare_2700.
13) Cobyrinate => Cob(II)yrinate a,c diamide. Cobyrinate + 2 L-Glutamine + 2 ATP + 2 H2O <=> Cob(II)yrinate a,c diamide + 2 L-Glutamate + 2 ADP + 2 Orthophosphate (R05815, EC 6.3.5.11). Catalysed by cobyrinic acid a,c-diamide synthase: Sare_2707.

Heme biosynthesis, plants and bacteria, glutamate => heme (module M00121, partly present)
1) L-Glutamate => L-Glutamyl-tRNA(Glu). tRNA(Glu) + L-Glutamate + ATP <=> L-Glutamyl-tRNA(Glu) + Diphosphate + AMP (R05578, EC 6.1.1.17). Catalysed by glutamyl-tRNA synthetase: Sare_3615.
2) L-Glutamyl-tRNA(Glu) => (S)-4-Amino-5-oxopentanoate. Reaction R04109 (Sare_0426), as in step 1 of module M00926.
3) (S)-4-Amino-5-oxopentanoate => 5-Aminolevulinate. Reaction R02272 (Sare_0569, Sare_4520), as in step 2 of module M00926.
4) 5-Aminolevulinate => Porphobilinogen. Reaction R00036 (Sare_0429), as in step 3 of module M00926.
5) Porphobilinogen => Hydroxymethylbilane. Reaction R00084 (Sare_0427), as in step 4 of module M00926.
6) Hydroxymethylbilane => Uroporphyrinogen III. Reaction R03165 (Sare_4262, Sare_0428), as in step 5 of module M00926.
7) Uroporphyrinogen III => Coproporphyrinogen III. Reaction R03197 (Sare_1474), as in step 6 of module M00926.
8) Coproporphyrinogen III => Protoporphyrinogen IX. Reaction R03220 or R06895. No gene is listed for this step.
9) Protoporphyrinogen IX => Protoporphyrin. Protoporphyrinogen IX + 3 Oxygen <=> Protoporphyrin + 3 Hydrogen peroxide (R03222, EC 1.3.3.4). Catalysed by protoporphyrinogen/coproporphyrinogen III oxidase: Sare_1475.
10) Protoporphyrin => Heme. Protoporphyrin + Fe2+ <=> Heme + 2 H+ (R00310, EC 4.98.1.1). Catalysed by protoporphyrin/coproporphyrin ferrochelatase: Sare_3249.

Cobalamin biosynthesis, aerobic, uroporphyrinogen III => precorrin 2 => cobyrinate a,c-diamide (module M00925, partly present)
1) Uroporphyrinogen III => Precorrin 2. Reaction R03194 (Sare_3920, Sare_0428), as in step 6 of module M00846.
2) Precorrin 2 => Precorrin 3A. S-Adenosyl-L-methionine + Precorrin 2 <=> S-Adenosyl-L-homocysteine + Precorrin 3A + H+ (R03948, EC 2.1.1.130). Catalysed by precorrin-2/cobalt-factor-2 C20-methyltransferase: Sare_2706.
3) Precorrin 3A => Precorrin 3B. Reaction R05217. No gene is listed for this step.
4) Precorrin 3B => Precorrin 4. S-Adenosyl-L-methionine + Precorrin 3B <=> S-Adenosyl-L-homocysteine + Precorrin 4 (R05180, EC 2.1.1.131). Catalysed by cobalt-precorrin 5A hydrolase / cobalt-factor III methyltransferase / precorrin-3B C17-methyltransferase: Sare_2702.
5) Precorrin 4 => Precorrin 5. S-Adenosyl-L-methionine + Precorrin 4 <=> S-Adenosyl-L-homocysteine + Precorrin 5 (R05181, EC 2.1.1.133). Catalysed by precorrin-4/cobalt-precorrin-4 C11-methyltransferase: Sare_2705.
6) Precorrin 5 => Precorrin 6X. Reaction R05219. No gene is listed for this step.
7) Precorrin 6X => Precorrin 6Y. Reaction R05150. No gene is listed for this step.
8) Precorrin 6Y => Precorrin 8X. 2 S-Adenosyl-L-methionine + Precorrin 6Y <=> 2 S-Adenosyl-L-homocysteine + Precorrin 8X + CO2 (R05149, EC 2.1.1.132). Catalysed by precorrin-6B C5,15-methyltransferase / cobalt-precorrin-6B C5,C15-methyltransferase: Sare_2703.
9) Precorrin 8X <=> Hydrogenobyrinate (R05177, EC 5.4.99.61). Catalysed by precorrin-8X/cobalt-precorrin-8 methylmutase: Sare_2700.
10) Hydrogenobyrinate => Hydrogenobyrinate a,c diamide. Hydrogenobyrinate + 2 L-Glutamine + 2 ATP + 2 H2O <=> Hydrogenobyrinate a,c diamide + 2 Orthophosphate + 2 L-Glutamate + 2 ADP (R05224, EC 6.3.5.9). Catalysed by cobyrinic acid a,c-diamide synthase: Sare_2707.
11) Hydrogenobyrinate a,c diamide => Cob(II)yrinate a,c diamide. Hydrogenobyrinate a,c diamide + Cobalt ion + ATP + H2O <=> Cob(II)yrinate a,c diamide + Orthophosphate + ADP + H+ (R05227, EC 6.6.1.2). Catalysed by cobaltochelatase CobN: Sare_2710.

Cobalamin biosynthesis, cobyrinate a,c-diamide => cobalamin (module M00122, partly present)
1) Cob(II)yrinate a,c diamide => Adenosyl cobyrinate a,c diamide. 2 ATP + 2 Cob(II)yrinate a,c diamide + [Reduced NADPH---hemoprotein reductase] <=> 2 Triphosphate + 2 Adenosyl cobyrinate a,c diamide + [Oxidized NADPH---hemoprotein reductase] (R12184, EC 2.5.1.17). Catalysed by cob(I)alamin adenosyltransferase: Sare_4008; cob(I)alamin adenosyltransferase: Sare_2708.
2) Adenosyl cobyrinate a,c diamide => Adenosyl cobyrinate hexaamide. Adenosyl cobyrinate a,c diamide + 4 L-Glutamine + 4 ATP + 4 H2O <=> Adenosyl cobyrinate hexaamide + 4 L-Glutamate + 4 Orthophosphate + 4 ADP (R05225, EC 6.3.5.10). Catalysed by adenosylcobyric acid synthase: Sare_3928.
3) Adenosyl cobyrinate hexaamide => Adenosyl cobinamide. ATP + Adenosyl cobyrinate hexaamide + (R)-1-Aminopropan-2-ol <=> ADP + Orthophosphate + Adenosyl cobinamide (R07302, EC 6.3.1.10). Catalysed by adenosylcobinamide-phosphate synthase: Sare_3929.
4) Adenosyl cobinamide => Adenosyl cobinamide phosphate. Reaction R05221 or R06558. No gene is listed for this step.
- Alternative to steps 3-4: Adenosyl cobyrinate hexaamide => Adenosyl cobinamide phosphate. Adenosyl cobyrinate hexaamide + D-1-Aminopropan-2-ol O-phosphate + ATP <=> Adenosyl cobinamide phosphate + ADP + Orthophosphate (R06529, EC 6.3.1.10). Catalysed by adenosylcobinamide-phosphate synthase: Sare_3929.
5) Adenosyl cobinamide phosphate => Adenosine-GDP-cobinamide. Reaction R05222. No gene is listed for this step.
6) New starting compound: Dimethylbenzimidazole => N1-(5-Phospho-alpha-D-ribosyl)-5,6-dimethylbenzimidazole. Nicotinate D-ribonucleotide + Dimethylbenzimidazole <=> Nicotinate + N1-(5-Phospho-alpha-D-ribosyl)-5,6-dimethylbenzimidazole + H+ (R04148, EC 2.4.2.21). Catalysed by nicotinate-nucleotide--dimethylbenzimidazole phosphoribosyltransferase: Sare_3545, Sare_3921.
7) N1-(5-Phospho-alpha-D-ribosyl)-5,6-dimethylbenzimidazole => alpha-Ribazole. N1-(5-Phospho-alpha-D-ribosyl)-5,6-dimethylbenzimidazole + H2O <=> alpha-Ribazole + Orthophosphate (R04594, EC 3.1.3.73). Catalysed by ribonuclease H / adenosylcobalamin/alpha-ribazole phosphatase: Sare_3595.
8) Adenosine-GDP-cobinamide + alpha-Ribazole => Cobamide coenzyme. Cobamide coenzyme + GMP <=> Adenosine-GDP-cobinamide + alpha-Ribazole (R05223, EC 2.7.8.26). Catalysed by adenosylcobinamide-GDP ribazoletransferase: Sare_3546.

NAD biosynthesis, tryptophan => quinolinate => NAD (module M00912, partly present)
1) L-Tryptophan => L-Formylkynurenine. L-Tryptophan + Oxygen <=> L-Formylkynurenine (R00678, EC 1.13.11.11). Catalysed by tryptophan 2,3-dioxygenase: Sare_0539, Sare_3906.
2) L-Formylkynurenine => L-Kynurenine. Reaction R01959. No gene is listed for this step.
